A KEGG organism pathway
Organism: Bacillus cereus AH187 (Prokaryotes > Bacteria > Bacilli > Bacillus)
Projected from a reference pathway through KEGG orthologs, so not all of it need apply to this organism.
Only part of this genome's gene assignments is listed here.

[Genes]
  BCAH187_A2372: heat shock protein, Hsp20 family [K13993]

The pathway described above: Protein processing in endoplasmic reticulum - Bacillus cereus AH187
KEGG pathway bcr04141
Class: Genetic Information Processing > Folding, sorting and degradation

The endoplasmic reticulum (ER) is a subcellular organelle where proteins are folded with the help of lumenal chaperones. Newly synthesized peptides enter the ER via the sec61 pore and are glycosylated. Correctly folded proteins are packaged into transport vesicles that shuttle them to the Golgi complex. Misfolded proteins are retained within the ER lumen in complex with molecular chaperones. Proteins that are terminally misfolded bind to BiP and are directed toward degradation through the proteasome in a process called ER-associated degradation (ERAD). Accumulation of misfolded proteins in the ER causes ER stress and activates a signaling pathway called the unfolded protein response (UPR). In certain severe situations, however, the protective mechanisms activated by the UPR are not sufficient to restore normal ER function and cells die by apoptosis.
